One subsystem of Model Exported from COBRA Toolbox (emilpaulitz/PCM), a genome-scale metabolic model of an organism or community that the file does not name: 6 reactions and 3 genes.

reaction | equation | compartment | EC | gene rule | PMID
1D-myo-inositol-3-phosphate lyase (isomerizing) | D-Glucose 6-phosphate + 0.447505 prot_standard → 1D-myo-Inositol 3-phosphate | chloroplast | 5.5.1.4 | - | -
1D-myo-inositol 3-phosphate phosphohydrolase | H2O, water + 1D-myo-Inositol 3-phosphate + 0.0419206 prot_Q94F00 → Orthophosphate + 2 H+, proton + myo-Inositol | chloroplast | 3.1.3.25 | At1g31190 | -
ATP:1D-myo-inositol 3-phosphotransferase; | Adenosine 5-triphosphate + H+, proton + myo-Inositol + 0.447505 prot_standard → Adenosine 5-diphosphate + 1D-myo-Inositol 3-phosphate | chloroplast | 2.7.1.64 | - | -
1D-myo-inositol 3-phosphate phosphohydrolase | H2O, water + 1D-myo-Inositol 3-phosphate + 0.03963 prot_Q6NPM8 → Orthophosphate + 2 H+, proton + myo-Inositol | chloroplast | 3.1.3.25 | At4g39120 | -
D-glyceraldehyde-3-phosphate aldose-ketose-isomerase | Glyceraldehyde 3-phosphate + 0.00227585 prot_G00655 → glycerone phosphate | chloroplast | 5.3.1.1 | ATSus_1_2G20970 | -
D-glyceraldehyde-3-phosphate aldose-ketose-isomerase (reversible) | glycerone phosphate + 0.00710571 prot_G00655 → Glyceraldehyde 3-phosphate | chloroplast | 5.3.1.1 | ATSus_1_2G20970 | -

Genes: ATSus_1_2G20970, At1g31190, At4g39120

Subsystem: Inositol phosphate metabolism